results_no_weight_file (opencobra/cobratoolbox): Tryptophan metabolism
Organism: Escherichia coli str. K-12 substr. MG1655
261 reactions.
The model file names no subsystems; reactions are grouped by the subsystem or pathway that their identifiers have in BiGG, VMH, KEGG or MetaCyc, so a group may be only a fragment of its pathway.

- 3 O2 + 4 o-Aminophenol ⇌ 6 H2O + 2 Isophenoxazine in the cytosol. 2-Aminophenol:oxygen oxidoreductase, no gene assigned.
- H2O + L-Tryptophan ⇌ Indole + pyr + NH3 in the cytosol. L-Tryotophan indole-lyase (deaminating), no gene assigned.
- Indole + O2 ⇌ 2-Formylaminobenzaldehyde in the cytosol. Indole:oxygen 2,3-oxidoreductase (decyclizing), no gene assigned.
- H+ + Indole + NADPH + O2 ⇌ H2O + NADP+ + Indoxyl in the cytosol. rxn11560, no gene assigned.
- Indole ⇌ Indoleacetate in the cytosol. R08609, no gene assigned.
- H2O + NAD+ + Indole 3 acetaldehyde C10H9NO ⇌ H+ + NADH + Indoleacetate in the cytosol. Indole-3-acetaldehyde:NAD+ oxidoreductase, no gene assigned.
- H2O + O2 + Indole 3 acetaldehyde C10H9NO ⇌ h2o2 + Indoleacetate in the cytosol. indole-3-acetaldehyde:oxygen oxidoreductase, no gene assigned.
- O2 + Indoleacetate ⇌ CO2 + 3-Methyldioxyindole in the cytosol. rxn02218, no gene assigned.
- 2 H2O + 3-Indoleacetonitrile ⇌ NH3 + Indoleacetate in the cytosol. 3-Indoleacetonitrile aminohydrolase, no gene assigned.
- H2O + Indole-3-acetamide ⇌ NH3 + Indoleacetate in the cytosol. Indole-3-acetamide amidohydrolase, no gene assigned.
- O2 + Indoleacetate ⇌ 2-Formaminobenzoylacetate in the cytosol. rxn02223, no gene assigned.
- anth ⇌ 2-Formaminobenzoylacetate in the cytosol. rxn00732, no gene assigned.
- H2O + S-(Indolylmethylthiohydroximoyl)-L-cysteine ⇌ pyr + NH3 + Indolylmethylthiohydroximate in the cytosol. rxn12019, no gene assigned.
- udpg + Indolylmethylthiohydroximate ⇌ UDP C9H11N2O12P2 + Indolylmethyl-desulfoglucosinolate in the cytosol. UDP-glucose:N-hydroxy-2-phenylethanethioamide, no gene assigned.
- paps + Indolylmethyl-desulfoglucosinolate ⇌ pap + Glucobrassicin in the cytosol. rxn11704, no gene assigned.
- H2O + Glucobrassicin ⇌ so4 + D-Glucose + S + 3-Indoleacetonitrile in the cytosol. Thioglucoside glucohydrolase, no gene assigned.
- Indole-3-acetamide ⇌ H2O + 3-Indoleacetonitrile in the cytosol. Indole-3-acetamide hydro-lyase, no gene assigned.
- 3-Indoleacetaldoxime ⇌ H2O + 3-Indoleacetonitrile in the cytosol. 3-Indoleacetaldoxime hydro-lyase, no gene assigned.
- H2O + O2 + L-Tryptophan ⇌ h2o2 + NH3 + Indolepyruvate in the cytosol. L-Tryptophan:oxygen oxidoreductase (deaminating), no gene assigned.
- akg + L-Tryptophan ⇌ glu-L + Indolepyruvate in the cytosol. L-Tryptophan:2-oxoglutarate aminotransferase, no gene assigned.
- NAD+ + Indolelactate ⇌ H+ + NADH + Indolepyruvate in the cytosol. Indolelactate:NAD+ oxidoreductase, no gene assigned.
- amet + Indolepyruvate ⇌ S-Adenosyl-L-homocysteine + 3-Methylindolepyruvate in the cytosol. S-Adenosyl-L-methionine:indolepyruvate C-methyltransferase, no gene assigned.
- amet + Tryptamine ⇌ S-Adenosyl-L-homocysteine + N-Methyltryptamine in the cytosol. S-Adenosyl-L-methionine:amine N-methyltransferase, no gene assigned.
- amet + Serotonin ⇌ S-Adenosyl-L-homocysteine + N-Methylserotonin in the cytosol. S-Adenosyl-L-methionine:amine N-methyltransferase, no gene assigned.
- amet + N-Acetylserotonin ⇌ S-Adenosyl-L-homocysteine + Melatn c in the cytosol. S-Adenosyl-L-homocysteine:N-acetylserotonin O-methyltransferase, no gene assigned.
- amet + 5-Hydroxyindoleacetate ⇌ S-Adenosyl-L-homocysteine + 5-Methoxyindoleacetate in the cytosol. S-Adenosyl-L-methionine:N-acetylserotonin O-methyltransferase, no gene assigned.
- O2 + Melatn c ⇌ Formyl-N-acetyl-5-methoxykynurenamine in the cytosol. melatonin:oxygen 2,3-dioxygenase (indole-decyclizing), no gene assigned.
- O2 + Reduced flavoprotein + Melatn c ⇌ H2O + Oxidized flavoprotein + 6hoxmelatn c in the cytosol. Substrate,reduced-flaboprotein:oxygen oxidoreductase, no gene assigned.
- Indolepyruvate ⇌ CO2 + Indole 3 acetaldehyde C10H9NO in the cytosol. Indol-3-yl-pyruvate carboxy-lyase, no gene assigned.
- H2O + O2 + Tryptamine ⇌ h2o2 + NH3 + Indole 3 acetaldehyde C10H9NO in the cytosol. Tryptamine:oxygen oxidoreductase(deaminating)(flavin-containing), no gene assigned.
- NAD+ + Tryptophol ⇌ H+ + NADH + Indole 3 acetaldehyde C10H9NO in the cytosol. indole-3-ethanol:NAD+ oxidoreductase, no gene assigned.
- NADP+ + Tryptophol ⇌ H+ + NADPH + Indole 3 acetaldehyde C10H9NO in the cytosol. indole-3-ethanol:NADP+ oxidoreductase, no gene assigned.
- 3-Indoleacetaldoxime ⇌ Indole 3 acetaldehyde C10H9NO in the cytosol. R08606, no gene assigned.
- akg + L Kynurenine C10H12N2O3 ⇌ glu-L + 4-(2-Aminophenyl)-2,4-dioxobutanoate in the cytosol. L-Kynurenine:2-oxoglutarate aminotransferase, no gene assigned.
- akg + 5-Hydroxy-L-tryptophan ⇌ glu-L + 5-Hydroxyindolepyruvate in the cytosol. 5-Hydroxy-L-tryptophan:2-oxoglutarate aminotransferase, no gene assigned.
- akg + 3 Hydroxy L kynurenine C10H12N2O4 ⇌ glu-L + 4-(2-Amino-3-hydroxyphenyl)-2,4-dioxobutanoate in the cytosol. 3-Hydroxy-L-kynurenine:2-oxoglutarate aminotransferase, no gene assigned.
- O2 + L-Tryptophan ⇌ L Formylkynurenine C11H12N2O4 in the cytosol. L-tryptophan:oxygen 2,3-oxidoreductase (decyclizing), no gene assigned.
- H2O + L Formylkynurenine C11H12N2O4 ⇌ for + L Kynurenine C10H12N2O3 in the cytosol. N-Formyl-L-kynurenine amidohydrolase, no gene assigned.
- H2O + L Kynurenine C10H12N2O3 ⇌ anth + L-Alanine in the cytosol. L-Kynurenine hydrolase, no gene assigned.
- H2O + 3 Hydroxy L kynurenine C10H12N2O4 ⇌ L-Alanine + 3-Hydroxyanthranilate in the cytosol. 3-Hydroxy-L-kynurenine hydrolase, no gene assigned.
- H2O + L Formylkynurenine C11H12N2O4 ⇌ L-Alanine + Formylanthranilate in the cytosol. Formylkynurenine hydrolase, no gene assigned.
- H2O + Formylanthranilate ⇌ anth + for in the cytosol. N-Formylanthranilate amidohydrolase, no gene assigned.
- O2 + Dihydroxyindole ⇌ anth + CO2 in the cytosol. 2,3-Dihydroxyindole:oxygen 2,3-oxidoreductase (decyclizing), no gene assigned.
- anth + O2 + Tetrahydrobiopterin ⇌ H2O + 6,7-Dihydrobiopterin + 3-Hydroxyanthranilate in the cytosol. Anthranilate,tetrahydrobiopterin:oxygen oxidoreductase, no gene assigned.
- O2 + 3-Hydroxyanthranilate ⇌ 2 Amino 3 carboxymuconate semialdehyde C7H6NO5 in the cytosol. 3-Hydroxyanthranilate:oxygen 3,4-oxidoreductase (decyclizing), no gene assigned.
- H2O + quln ⇌ 2 Amino 3 carboxymuconate semialdehyde C7H6NO5 in the cytosol. rxn02989, no gene assigned.
- 2 Amino 3 carboxymuconate semialdehyde C7H6NO5 ⇌ CO2 + 2-Aminomuconate semialdehyde in the cytosol. 2-Amino-3-carboxymuconate semialdehyde carboxy-lyase, no gene assigned.
- H2O + NAD+ + 2-Aminomuconate semialdehyde ⇌ H+ + NADH + o-Aminomuconate in the cytosol. 2-Aminomuconate semialdehyde:NAD+ 6-oxidoreductase, no gene assigned.
- NAD+ + NH3 + 2-Oxoadipate ⇌ H2O + H+ + NADH + o-Aminomuconate in the cytosol. rxn01421, no gene assigned.
- NADP+ + NH3 + 2-Oxoadipate ⇌ H2O + H+ + NADPH + o-Aminomuconate in the cytosol. rxn01422, no gene assigned.
- H2O + o-Aminomuconate ⇌ NH3 + 4-Oxalocrotonate in the cytosol. rxn02743, no gene assigned.
- 4 O2 + 2 3-Hydroxyanthranilate ⇌ 2 h2o2 + 2 H+ + 2 Superoxide anion + Cinnavalininate in the cytosol. Hydorogen-peroxide:hydrogen-peroxide oxidoreductase, no gene assigned.
- 3-Hydroxyanthranilate + HC01797 ⇌ 3-Methoxyanthranilate in the cytosol. 3-Hydroxyanthranilate O-methyltransferase, no gene assigned.
- O2 + L-Tryptophan + Tetrahydrobiopterin ⇌ H2O + 6,7-Dihydrobiopterin + 5-Hydroxy-L-tryptophan in the cytosol. L-Tryptophan,tetrahydrobiopterin:oxygen oxidoreductase, no gene assigned.
- 5-Hydroxy-L-tryptophan ⇌ CO2 + Serotonin in the cytosol. 5-Hydroxy-L-tryptophan decarboxy-lyase, no gene assigned.
- H2O + O2 + Serotonin ⇌ h2o2 + NH3 + 5-Hydroxyindoleacetaldehyde in the cytosol. 5-Hydroxytryptamine:oxygen, no gene assigned.
- H2O + NAD+ + 5-Hydroxyindoleacetaldehyde ⇌ H+ + NADH + 5-Hydroxyindoleacetate in the cytosol. 5-Hydroxyindoleacetaldehyde:NAD+ oxidoreductase, no gene assigned.
- H2O + O2 + 5-Hydroxyindoleacetaldehyde ⇌ h2o2 + 5-Hydroxyindoleacetate in the cytosol. 5-hydroxyindoleacetaldehyde:oxygen oxidoreductase, no gene assigned.
- 5-Hydroxyindoleacetate ⇌ 5-Hydroxyindoleacetylglycine in the cytosol. rxn03357, no gene assigned.
- O2 + Serotonin ⇌ Formyl-5-hydroxykynurenamine in the cytosol. 5-hydroxytryptamine:oxygen 2,3-dioxygenase (indole-decyclizing), no gene assigned.
- Acetyl-CoA + Serotonin ⇌ CoA + N-Acetylserotonin in the cytosol. Acetyl-CoA:aralkylamine N-acetyltransferase, no gene assigned.
- 5-Methyltetrahydrofolate + Serotonin ⇌ thf + 5-MeOT in the cytosol. serotonin O-methyltransferase, no gene assigned.
- O2 + 5-Hydroxy-L-tryptophan ⇌ 5-Hydroxy-N-formylkynurenine in the cytosol. 5-hydroxy-L-tryptophan:oxygen 2,3-dioxygenase (indole-decyclizing), no gene assigned.
- H2O + 5-Hydroxy-N-formylkynurenine ⇌ for + 5-Hydroxykynurenine in the cytosol. Aryl-formylamine amidohydrolase, no gene assigned.
- CO2 + 5-Hydroxykynurenamine ⇌ 5-Hydroxykynurenine in the cytosol. 5-Hydroxykynurenamine decarboxy-lyase, no gene assigned.
- 2-Oxo acid + 5-Hydroxykynurenine ⇌ Amino acid + 4-(2-Amino-5-hydroxyphenyl)-2,4-dioxobutanoate in the cytosol. 5-Hydroxykynurenine:2-oxoglutarate aminotransferase, no gene assigned.
- H+ + NADPH + O2 + L Kynurenine C10H12N2O3 ⇌ H2O + NADP+ + 3 Hydroxy L kynurenine C10H12N2O4 in the cytosol. L-Kynurenine,NADPH:oxygen oxidoreductase (3-hydroxylating), no gene assigned.
- 3 Hydroxy L kynurenine C10H12N2O4 ⇌ CO2 + 3-Hydroxykynurenamine in the cytosol. rxn02913, no gene assigned.
- O2 + 3-Hydroxykynurenamine ⇌ h2o2 + NH3 + 4,8-Dihydroxyquinoline in the cytosol. 3-Hydroxykynurenamine:oxygen, no gene assigned.
- O2 + L-Tryptophan ⇌ CO2 + H2O + Indole-3-acetamide in the cytosol. L-Tryptophan:oxygen 2-oxidoreductase(decarboxylating), no gene assigned.
- O2 + L-Tryptophan ⇌ CO2 + NH3 + 3-Indoleglycolaldehyde in the cytosol. L-Tryptophan:oxygen 2'-oxidoreductase (side-chain-cleaving), no gene assigned.
- L-Tryptophan ⇌ CO2 + Tryptamine in the cytosol. L-Tryptophan decarboxy-lyase, no gene assigned.
- NADPH + O2 + Tryptamine ⇌ H2O + NADP+ + N-Hydroxyl-tryptamine in the cytosol. tryptamine,NADPH:oxygen oxidoreductase (N-hydroxylating), no gene assigned.
- N-Hydroxyl-tryptamine ⇌ 3-Indoleacetaldoxime in the cytosol. N-hydroxyl-tryptamine oxidoreductase, no gene assigned.
- 2 H+ + 2 NADPH + 2 O2 + L-Tryptophan ⇌ CO2 + 3 H2O + 2 NADP+ + 3-Indoleacetaldoxime in the cytosol. L-tryptophan,NADPH:oxygen oxidoreductase (N-hydroxylating,decarboxylating), no gene assigned.
- H+ + NADPH + O2 + L-Cysteine + 3-Indoleacetaldoxime ⇌ 2 H2O + NADP+ + S-(Indolylmethylthiohydroximoyl)-L-cysteine in the cytosol. rxn12018, no gene assigned.
- CoA + NAD+ + 2-Oxoadipate ⇌ CO2 + H+ + NADH + Glutaryl-CoA in the cytosol. 2-Oxoadipate:lipoamde 2-oxidoreductase(decarboxylating and, no gene assigned.
- H+ + NADH + O2 + Kynurenate ⇌ NAD+ + 7,8-Dihydro-7,8-dihydroxykynurenate in the cytosol. kynurenate:oxygen oxidoreductase (hydroxylating), no gene assigned.
- NAD+ + 7,8-Dihydro-7,8-dihydroxykynurenate ⇌ H+ + NADH + 7,8-Dihydroxykynurenate in the cytosol. 7,8-dihydro-7,8-dihydroxykynurenate:NAD+ oxidoreductase, no gene assigned.
- O2 + 7,8-Dihydroxykynurenate ⇌ 5-(3'-Carboxy-3'-oxopropenyl)-4,6-dihydroxypicolinate in the cytosol. 7,8-Dihydroxykynurenate:oxygen 8,8a-oxidoreductase (decyclizing), no gene assigned.
- H+ + NADPH + 5-(3'-Carboxy-3'-oxopropenyl)-4,6-dihydroxypicolinate ⇌ NADP+ + 5-(3'-Carboxy-3'-oxopropyl)-4,6-dihydroxypicolinate in the cytosol. rxn03361, no gene assigned.
- H+ + NADPH + O2 + Kynurenate ⇌ NADP+ + 7,8-Dihydro-7,8-dihydroxykynurenate in the cytosol. kynurenate:oxygen oxidoreductase (hydroxylating), no gene assigned.
- N-Acetylisatin ⇌ O2 + Acetylindoxyl in the cytosol. N-Acetylindoxyl:oxygen oxidoreductase, no gene assigned.
- Xanthurenic acid ⇌ 8-Methoxykynurenate in the cytosol. rxn02781, no gene assigned.
- O2 + 5-Hydroxykynurenamine ⇌ h2o2 + NH3 + 4,6-Dihydroxyquinoline in the cytosol. 5-Hydroxykynurenamine:oxygen, no gene assigned.
- H2O + NAD+ + 5-(2'-Formylethyl)-4,6-dihydroxypicolinate ⇌ H+ + NADH + 5-(2'-Carboxyethyl)-4,6-dihydroxypicolinate in the cytosol. rxn03365, no gene assigned.
- H2O + NADP+ + 5-(2'-Formylethyl)-4,6-dihydroxypicolinate ⇌ H+ + NADPH + 5-(2'-Carboxyethyl)-4,6-dihydroxypicolinate in the cytosol. rxn03366, no gene assigned.
- 3 O2 + 4 o-Aminophenol ⇌ 6 H2O + 2 Isophenoxazine in the extracellular space. 2-Aminophenol:oxygen oxidoreductase, no gene assigned.
- H2O + L-Tryptophan ⇌ Indole + pyr + NH3 in the extracellular space. L-Tryotophan indole-lyase (deaminating), no gene assigned.
- Indole + O2 ⇌ 2-Formylaminobenzaldehyde in the extracellular space. Indole:oxygen 2,3-oxidoreductase (decyclizing), no gene assigned.
- H+ + Indole + O2 + NADPH ⇌ H2O + NADP+ + Indoxyl in the extracellular space. rxn11560, no gene assigned.
- Indole ⇌ Indoleacetate in the extracellular space. R08609, no gene assigned.
- H2O + NAD+ + Indole 3 acetaldehyde C10H9NO ⇌ H+ + NADH + Indoleacetate in the extracellular space. Indole-3-acetaldehyde:NAD+ oxidoreductase, no gene assigned.
- H2O + O2 + Indole 3 acetaldehyde C10H9NO ⇌ h2o2 + Indoleacetate in the extracellular space. indole-3-acetaldehyde:oxygen oxidoreductase, no gene assigned.
- O2 + Indoleacetate ⇌ CO2 + 3-Methyldioxyindole in the extracellular space. rxn02218, no gene assigned.
- 2 H2O + 3-Indoleacetonitrile ⇌ NH3 + Indoleacetate in the extracellular space. 3-Indoleacetonitrile aminohydrolase, no gene assigned.
- H2O + Indole-3-acetamide ⇌ NH3 + Indoleacetate in the extracellular space. Indole-3-acetamide amidohydrolase, no gene assigned.
- O2 + Indoleacetate ⇌ 2-Formaminobenzoylacetate in the extracellular space. rxn02223, no gene assigned.
- anth ⇌ 2-Formaminobenzoylacetate in the extracellular space. rxn00732, no gene assigned.
- H2O + S-(Indolylmethylthiohydroximoyl)-L-cysteine ⇌ pyr + NH3 + Indolylmethylthiohydroximate in the extracellular space. rxn12019, no gene assigned.
- udpg + Indolylmethylthiohydroximate ⇌ UDP C9H11N2O12P2 + Indolylmethyl-desulfoglucosinolate in the extracellular space. UDP-glucose:N-hydroxy-2-phenylethanethioamide, no gene assigned.
- paps + Indolylmethyl-desulfoglucosinolate ⇌ pap + Glucobrassicin in the extracellular space. rxn11704, no gene assigned.
- H2O + Glucobrassicin ⇌ so4 + D-Glucose + S + 3-Indoleacetonitrile in the extracellular space. Thioglucoside glucohydrolase, no gene assigned.
- Indole-3-acetamide ⇌ H2O + 3-Indoleacetonitrile in the extracellular space. Indole-3-acetamide hydro-lyase, no gene assigned.
- 3-Indoleacetaldoxime ⇌ H2O + 3-Indoleacetonitrile in the extracellular space. 3-Indoleacetaldoxime hydro-lyase, no gene assigned.
- H2O + O2 + L-Tryptophan ⇌ h2o2 + NH3 + Indolepyruvate in the extracellular space. L-Tryptophan:oxygen oxidoreductase (deaminating), no gene assigned.
- akg + L-Tryptophan ⇌ glu-L + Indolepyruvate in the extracellular space. L-Tryptophan:2-oxoglutarate aminotransferase, no gene assigned.
- NAD+ + Indolelactate ⇌ H+ + NADH + Indolepyruvate in the extracellular space. Indolelactate:NAD+ oxidoreductase, no gene assigned.
- amet + Indolepyruvate ⇌ S-Adenosyl-L-homocysteine + 3-Methylindolepyruvate in the extracellular space. S-Adenosyl-L-methionine:indolepyruvate C-methyltransferase, no gene assigned.
- amet + Tryptamine ⇌ S-Adenosyl-L-homocysteine + N-Methyltryptamine in the extracellular space. S-Adenosyl-L-methionine:amine N-methyltransferase, no gene assigned.
- amet + Serotonin ⇌ S-Adenosyl-L-homocysteine + N-Methylserotonin in the extracellular space. S-Adenosyl-L-methionine:amine N-methyltransferase, no gene assigned.
- amet + N-Acetylserotonin ⇌ S-Adenosyl-L-homocysteine + Melatn c in the extracellular space. S-Adenosyl-L-homocysteine:N-acetylserotonin O-methyltransferase, no gene assigned.
- amet + 5-Hydroxyindoleacetate ⇌ S-Adenosyl-L-homocysteine + 5-Methoxyindoleacetate in the extracellular space. S-Adenosyl-L-methionine:N-acetylserotonin O-methyltransferase, no gene assigned.
- O2 + Melatn c ⇌ Formyl-N-acetyl-5-methoxykynurenamine in the extracellular space. melatonin:oxygen 2,3-dioxygenase (indole-decyclizing), no gene assigned.
- O2 + Reduced flavoprotein + Melatn c ⇌ H2O + Oxidized flavoprotein + 6hoxmelatn c in the extracellular space. Substrate,reduced-flaboprotein:oxygen oxidoreductase, no gene assigned.
- Indolepyruvate ⇌ CO2 + Indole 3 acetaldehyde C10H9NO in the extracellular space. Indol-3-yl-pyruvate carboxy-lyase, no gene assigned.
- H2O + O2 + Tryptamine ⇌ h2o2 + NH3 + Indole 3 acetaldehyde C10H9NO in the extracellular space. Tryptamine:oxygen oxidoreductase(deaminating)(flavin-containing), no gene assigned.
- NAD+ + Tryptophol ⇌ H+ + NADH + Indole 3 acetaldehyde C10H9NO in the extracellular space. indole-3-ethanol:NAD+ oxidoreductase, no gene assigned.
- NADP+ + Tryptophol ⇌ H+ + NADPH + Indole 3 acetaldehyde C10H9NO in the extracellular space. indole-3-ethanol:NADP+ oxidoreductase, no gene assigned.
- 3-Indoleacetaldoxime ⇌ Indole 3 acetaldehyde C10H9NO in the extracellular space. R08606, no gene assigned.
- akg + L Kynurenine C10H12N2O3 ⇌ glu-L + 4-(2-Aminophenyl)-2,4-dioxobutanoate in the extracellular space. L-Kynurenine:2-oxoglutarate aminotransferase, no gene assigned.
- akg + 5-Hydroxy-L-tryptophan ⇌ glu-L + 5-Hydroxyindolepyruvate in the extracellular space. 5-Hydroxy-L-tryptophan:2-oxoglutarate aminotransferase, no gene assigned.
- akg + 3 Hydroxy L kynurenine C10H12N2O4 ⇌ glu-L + 4-(2-Amino-3-hydroxyphenyl)-2,4-dioxobutanoate in the extracellular space. 3-Hydroxy-L-kynurenine:2-oxoglutarate aminotransferase, no gene assigned.
- O2 + L-Tryptophan ⇌ L Formylkynurenine C11H12N2O4 in the extracellular space. L-tryptophan:oxygen 2,3-oxidoreductase (decyclizing), no gene assigned.
- H2O + L Formylkynurenine C11H12N2O4 ⇌ for + L Kynurenine C10H12N2O3 in the extracellular space. N-Formyl-L-kynurenine amidohydrolase, no gene assigned.
- H2O + L Kynurenine C10H12N2O3 ⇌ L-Alanine + anth in the extracellular space. L-Kynurenine hydrolase, no gene assigned.
- H2O + 3 Hydroxy L kynurenine C10H12N2O4 ⇌ L-Alanine + 3-Hydroxyanthranilate in the extracellular space. 3-Hydroxy-L-kynurenine hydrolase, no gene assigned.
- H2O + L Formylkynurenine C11H12N2O4 ⇌ L-Alanine + Formylanthranilate in the extracellular space. Formylkynurenine hydrolase, no gene assigned.
- H2O + Formylanthranilate ⇌ for + anth in the extracellular space. N-Formylanthranilate amidohydrolase, no gene assigned.
- O2 + Dihydroxyindole ⇌ CO2 + anth in the extracellular space. 2,3-Dihydroxyindole:oxygen 2,3-oxidoreductase (decyclizing), no gene assigned.
- O2 + anth + Tetrahydrobiopterin ⇌ H2O + 6,7-Dihydrobiopterin + 3-Hydroxyanthranilate in the extracellular space. Anthranilate,tetrahydrobiopterin:oxygen oxidoreductase, no gene assigned.
- O2 + 3-Hydroxyanthranilate ⇌ 2 Amino 3 carboxymuconate semialdehyde C7H6NO5 in the extracellular space. 3-Hydroxyanthranilate:oxygen 3,4-oxidoreductase (decyclizing), no gene assigned.
- H2O + quln ⇌ 2 Amino 3 carboxymuconate semialdehyde C7H6NO5 in the extracellular space. rxn02989, no gene assigned.
- 2 Amino 3 carboxymuconate semialdehyde C7H6NO5 ⇌ CO2 + 2-Aminomuconate semialdehyde in the extracellular space. 2-Amino-3-carboxymuconate semialdehyde carboxy-lyase, no gene assigned.
- H2O + NAD+ + 2-Aminomuconate semialdehyde ⇌ H+ + NADH + o-Aminomuconate in the extracellular space. 2-Aminomuconate semialdehyde:NAD+ 6-oxidoreductase, no gene assigned.
- NH3 + NAD+ + 2-Oxoadipate ⇌ H2O + H+ + NADH + o-Aminomuconate in the extracellular space. rxn01421, no gene assigned.
- NH3 + NADP+ + 2-Oxoadipate ⇌ H2O + H+ + NADPH + o-Aminomuconate in the extracellular space. rxn01422, no gene assigned.
- H2O + o-Aminomuconate ⇌ NH3 + 4-Oxalocrotonate in the extracellular space. rxn02743, no gene assigned.
- 4 O2 + 2 3-Hydroxyanthranilate ⇌ 2 h2o2 + 2 H+ + 2 Superoxide anion + Cinnavalininate in the extracellular space. Hydorogen-peroxide:hydrogen-peroxide oxidoreductase, no gene assigned.
- 3-Hydroxyanthranilate + HC01797 ⇌ 3-Methoxyanthranilate in the extracellular space. 3-Hydroxyanthranilate O-methyltransferase, no gene assigned.
- O2 + L-Tryptophan + Tetrahydrobiopterin ⇌ H2O + 6,7-Dihydrobiopterin + 5-Hydroxy-L-tryptophan in the extracellular space. L-Tryptophan,tetrahydrobiopterin:oxygen oxidoreductase, no gene assigned.
- 5-Hydroxy-L-tryptophan ⇌ CO2 + Serotonin in the extracellular space. 5-Hydroxy-L-tryptophan decarboxy-lyase, no gene assigned.
- H2O + O2 + Serotonin ⇌ h2o2 + NH3 + 5-Hydroxyindoleacetaldehyde in the extracellular space. 5-Hydroxytryptamine:oxygen, no gene assigned.
- H2O + NAD+ + 5-Hydroxyindoleacetaldehyde ⇌ H+ + NADH + 5-Hydroxyindoleacetate in the extracellular space. 5-Hydroxyindoleacetaldehyde:NAD+ oxidoreductase, no gene assigned.
- H2O + O2 + 5-Hydroxyindoleacetaldehyde ⇌ h2o2 + 5-Hydroxyindoleacetate in the extracellular space. 5-hydroxyindoleacetaldehyde:oxygen oxidoreductase, no gene assigned.
- 5-Hydroxyindoleacetate ⇌ 5-Hydroxyindoleacetylglycine in the extracellular space. rxn03357, no gene assigned.
- O2 + Serotonin ⇌ Formyl-5-hydroxykynurenamine in the extracellular space. 5-hydroxytryptamine:oxygen 2,3-dioxygenase (indole-decyclizing), no gene assigned.
- Acetyl-CoA + Serotonin ⇌ CoA + N-Acetylserotonin in the extracellular space. Acetyl-CoA:aralkylamine N-acetyltransferase, no gene assigned.
- 5-Methyltetrahydrofolate + Serotonin ⇌ thf + 5-MeOT in the extracellular space. serotonin O-methyltransferase, no gene assigned.
- O2 + 5-Hydroxy-L-tryptophan ⇌ 5-Hydroxy-N-formylkynurenine in the extracellular space. 5-hydroxy-L-tryptophan:oxygen 2,3-dioxygenase (indole-decyclizing), no gene assigned.
- H2O + 5-Hydroxy-N-formylkynurenine ⇌ for + 5-Hydroxykynurenine in the extracellular space. Aryl-formylamine amidohydrolase, no gene assigned.
- CO2 + 5-Hydroxykynurenamine ⇌ 5-Hydroxykynurenine in the extracellular space. 5-Hydroxykynurenamine decarboxy-lyase, no gene assigned.
- 2-Oxo acid + 5-Hydroxykynurenine ⇌ Amino acid + 4-(2-Amino-5-hydroxyphenyl)-2,4-dioxobutanoate in the extracellular space. 5-Hydroxykynurenine:2-oxoglutarate aminotransferase, no gene assigned.
- H+ + O2 + NADPH + L Kynurenine C10H12N2O3 ⇌ H2O + NADP+ + 3 Hydroxy L kynurenine C10H12N2O4 in the extracellular space. L-Kynurenine,NADPH:oxygen oxidoreductase (3-hydroxylating), no gene assigned.
- 3 Hydroxy L kynurenine C10H12N2O4 ⇌ CO2 + 3-Hydroxykynurenamine in the extracellular space. rxn02913, no gene assigned.
- O2 + 3-Hydroxykynurenamine ⇌ h2o2 + NH3 + 4,8-Dihydroxyquinoline in the extracellular space. 3-Hydroxykynurenamine:oxygen, no gene assigned.
- O2 + L-Tryptophan ⇌ CO2 + H2O + Indole-3-acetamide in the extracellular space. L-Tryptophan:oxygen 2-oxidoreductase(decarboxylating), no gene assigned.
- O2 + L-Tryptophan ⇌ CO2 + NH3 + 3-Indoleglycolaldehyde in the extracellular space. L-Tryptophan:oxygen 2'-oxidoreductase (side-chain-cleaving), no gene assigned.
- L-Tryptophan ⇌ CO2 + Tryptamine in the extracellular space. L-Tryptophan decarboxy-lyase, no gene assigned.
- O2 + NADPH + Tryptamine ⇌ H2O + NADP+ + N-Hydroxyl-tryptamine in the extracellular space. tryptamine,NADPH:oxygen oxidoreductase (N-hydroxylating), no gene assigned.
- N-Hydroxyl-tryptamine ⇌ 3-Indoleacetaldoxime in the extracellular space. N-hydroxyl-tryptamine oxidoreductase, no gene assigned.
- 2 H+ + 2 O2 + 2 NADPH + L-Tryptophan ⇌ CO2 + 3 H2O + 2 NADP+ + 3-Indoleacetaldoxime in the extracellular space. L-tryptophan,NADPH:oxygen oxidoreductase (N-hydroxylating,decarboxylating), no gene assigned.
- H+ + O2 + NADPH + L-Cysteine + 3-Indoleacetaldoxime ⇌ 2 H2O + NADP+ + S-(Indolylmethylthiohydroximoyl)-L-cysteine in the extracellular space. rxn12018, no gene assigned.
- NAD+ + CoA + 2-Oxoadipate ⇌ CO2 + H+ + NADH + Glutaryl-CoA in the extracellular space. 2-Oxoadipate:lipoamde 2-oxidoreductase(decarboxylating and, no gene assigned.
- H+ + O2 + NADH + Kynurenate ⇌ NAD+ + 7,8-Dihydro-7,8-dihydroxykynurenate in the extracellular space. kynurenate:oxygen oxidoreductase (hydroxylating), no gene assigned.
- NAD+ + 7,8-Dihydro-7,8-dihydroxykynurenate ⇌ H+ + NADH + 7,8-Dihydroxykynurenate in the extracellular space. 7,8-dihydro-7,8-dihydroxykynurenate:NAD+ oxidoreductase, no gene assigned.
- O2 + 7,8-Dihydroxykynurenate ⇌ 5-(3'-Carboxy-3'-oxopropenyl)-4,6-dihydroxypicolinate in the extracellular space. 7,8-Dihydroxykynurenate:oxygen 8,8a-oxidoreductase (decyclizing), no gene assigned.
- H+ + NADPH + 5-(3'-Carboxy-3'-oxopropenyl)-4,6-dihydroxypicolinate ⇌ NADP+ + 5-(3'-Carboxy-3'-oxopropyl)-4,6-dihydroxypicolinate in the extracellular space. rxn03361, no gene assigned.
- H+ + O2 + NADPH + Kynurenate ⇌ NADP+ + 7,8-Dihydro-7,8-dihydroxykynurenate in the extracellular space. kynurenate:oxygen oxidoreductase (hydroxylating), no gene assigned.
- N-Acetylisatin ⇌ O2 + Acetylindoxyl in the extracellular space. N-Acetylindoxyl:oxygen oxidoreductase, no gene assigned.
- Xanthurenic acid ⇌ 8-Methoxykynurenate in the extracellular space. rxn02781, no gene assigned.
- O2 + 5-Hydroxykynurenamine ⇌ h2o2 + NH3 + 4,6-Dihydroxyquinoline in the extracellular space. 5-Hydroxykynurenamine:oxygen, no gene assigned.
- H2O + NAD+ + 5-(2'-Formylethyl)-4,6-dihydroxypicolinate ⇌ H+ + NADH + 5-(2'-Carboxyethyl)-4,6-dihydroxypicolinate in the extracellular space. rxn03365, no gene assigned.
- H2O + NADP+ + 5-(2'-Formylethyl)-4,6-dihydroxypicolinate ⇌ H+ + NADPH + 5-(2'-Carboxyethyl)-4,6-dihydroxypicolinate in the extracellular space. rxn03366, no gene assigned.
- 3 O2 + 4 o-Aminophenol ⇌ 6 H2O + 2 Isophenoxazine in the periplasm. 2-Aminophenol:oxygen oxidoreductase, no gene assigned.
- H2O + L-Tryptophan ⇌ Indole + pyr + NH3 in the periplasm. L-Tryotophan indole-lyase (deaminating), no gene assigned.
- Indole + O2 ⇌ 2-Formylaminobenzaldehyde in the periplasm. Indole:oxygen 2,3-oxidoreductase (decyclizing), no gene assigned.
- H+ + Indole + O2 + NADPH ⇌ H2O + NADP+ + Indoxyl in the periplasm. rxn11560, no gene assigned.
- Indole ⇌ Indoleacetate in the periplasm. R08609, no gene assigned.
- H2O + NAD+ + Indole 3 acetaldehyde C10H9NO ⇌ H+ + NADH + Indoleacetate in the periplasm. Indole-3-acetaldehyde:NAD+ oxidoreductase, no gene assigned.
- H2O + O2 + Indole 3 acetaldehyde C10H9NO ⇌ h2o2 + Indoleacetate in the periplasm. indole-3-acetaldehyde:oxygen oxidoreductase, no gene assigned.
- O2 + Indoleacetate ⇌ CO2 + 3-Methyldioxyindole in the periplasm. rxn02218, no gene assigned.
- 2 H2O + 3-Indoleacetonitrile ⇌ NH3 + Indoleacetate in the periplasm. 3-Indoleacetonitrile aminohydrolase, no gene assigned.
- H2O + Indole-3-acetamide ⇌ NH3 + Indoleacetate in the periplasm. Indole-3-acetamide amidohydrolase, no gene assigned.
- O2 + Indoleacetate ⇌ 2-Formaminobenzoylacetate in the periplasm. rxn02223, no gene assigned.
- anth ⇌ 2-Formaminobenzoylacetate in the periplasm. rxn00732, no gene assigned.
- H2O + S-(Indolylmethylthiohydroximoyl)-L-cysteine ⇌ pyr + NH3 + Indolylmethylthiohydroximate in the periplasm. rxn12019, no gene assigned.
- udpg + Indolylmethylthiohydroximate ⇌ UDP C9H11N2O12P2 + Indolylmethyl-desulfoglucosinolate in the periplasm. UDP-glucose:N-hydroxy-2-phenylethanethioamide, no gene assigned.
- paps + Indolylmethyl-desulfoglucosinolate ⇌ pap + Glucobrassicin in the periplasm. rxn11704, no gene assigned.
- H2O + Glucobrassicin ⇌ so4 + D-Glucose + S + 3-Indoleacetonitrile in the periplasm. Thioglucoside glucohydrolase, no gene assigned.
- Indole-3-acetamide ⇌ H2O + 3-Indoleacetonitrile in the periplasm. Indole-3-acetamide hydro-lyase, no gene assigned.
- 3-Indoleacetaldoxime ⇌ H2O + 3-Indoleacetonitrile in the periplasm. 3-Indoleacetaldoxime hydro-lyase, no gene assigned.
- H2O + O2 + L-Tryptophan ⇌ h2o2 + NH3 + Indolepyruvate in the periplasm. L-Tryptophan:oxygen oxidoreductase (deaminating), no gene assigned.
- akg + L-Tryptophan ⇌ glu-L + Indolepyruvate in the periplasm. L-Tryptophan:2-oxoglutarate aminotransferase, no gene assigned.
- NAD+ + Indolelactate ⇌ H+ + NADH + Indolepyruvate in the periplasm. Indolelactate:NAD+ oxidoreductase, no gene assigned.
- amet + Indolepyruvate ⇌ S-Adenosyl-L-homocysteine + 3-Methylindolepyruvate in the periplasm. S-Adenosyl-L-methionine:indolepyruvate C-methyltransferase, no gene assigned.
- amet + Tryptamine ⇌ S-Adenosyl-L-homocysteine + N-Methyltryptamine in the periplasm. S-Adenosyl-L-methionine:amine N-methyltransferase, no gene assigned.
- amet + Serotonin ⇌ S-Adenosyl-L-homocysteine + N-Methylserotonin in the periplasm. S-Adenosyl-L-methionine:amine N-methyltransferase, no gene assigned.
- amet + N-Acetylserotonin ⇌ S-Adenosyl-L-homocysteine + Melatn c in the periplasm. S-Adenosyl-L-homocysteine:N-acetylserotonin O-methyltransferase, no gene assigned.
- amet + 5-Hydroxyindoleacetate ⇌ S-Adenosyl-L-homocysteine + 5-Methoxyindoleacetate in the periplasm. S-Adenosyl-L-methionine:N-acetylserotonin O-methyltransferase, no gene assigned.
- O2 + Melatn c ⇌ Formyl-N-acetyl-5-methoxykynurenamine in the periplasm. melatonin:oxygen 2,3-dioxygenase (indole-decyclizing), no gene assigned.
- O2 + Reduced flavoprotein + Melatn c ⇌ H2O + Oxidized flavoprotein + 6hoxmelatn c in the periplasm. Substrate,reduced-flaboprotein:oxygen oxidoreductase, no gene assigned.
- Indolepyruvate ⇌ CO2 + Indole 3 acetaldehyde C10H9NO in the periplasm. Indol-3-yl-pyruvate carboxy-lyase, no gene assigned.
- H2O + O2 + Tryptamine ⇌ h2o2 + NH3 + Indole 3 acetaldehyde C10H9NO in the periplasm. Tryptamine:oxygen oxidoreductase(deaminating)(flavin-containing), no gene assigned.
- NAD+ + Tryptophol ⇌ H+ + NADH + Indole 3 acetaldehyde C10H9NO in the periplasm. indole-3-ethanol:NAD+ oxidoreductase, no gene assigned.
- NADP+ + Tryptophol ⇌ H+ + NADPH + Indole 3 acetaldehyde C10H9NO in the periplasm. indole-3-ethanol:NADP+ oxidoreductase, no gene assigned.
- 3-Indoleacetaldoxime ⇌ Indole 3 acetaldehyde C10H9NO in the periplasm. R08606, no gene assigned.
- akg + L Kynurenine C10H12N2O3 ⇌ glu-L + 4-(2-Aminophenyl)-2,4-dioxobutanoate in the periplasm. L-Kynurenine:2-oxoglutarate aminotransferase, no gene assigned.
- akg + 5-Hydroxy-L-tryptophan ⇌ glu-L + 5-Hydroxyindolepyruvate in the periplasm. 5-Hydroxy-L-tryptophan:2-oxoglutarate aminotransferase, no gene assigned.
- akg + 3 Hydroxy L kynurenine C10H12N2O4 ⇌ glu-L + 4-(2-Amino-3-hydroxyphenyl)-2,4-dioxobutanoate in the periplasm. 3-Hydroxy-L-kynurenine:2-oxoglutarate aminotransferase, no gene assigned.
- O2 + L-Tryptophan ⇌ L Formylkynurenine C11H12N2O4 in the periplasm. L-tryptophan:oxygen 2,3-oxidoreductase (decyclizing), no gene assigned.
- H2O + L Formylkynurenine C11H12N2O4 ⇌ for + L Kynurenine C10H12N2O3 in the periplasm. N-Formyl-L-kynurenine amidohydrolase, no gene assigned.
- H2O + L Kynurenine C10H12N2O3 ⇌ L-Alanine + anth in the periplasm. L-Kynurenine hydrolase, no gene assigned.
- H2O + 3 Hydroxy L kynurenine C10H12N2O4 ⇌ L-Alanine + 3-Hydroxyanthranilate in the periplasm. 3-Hydroxy-L-kynurenine hydrolase, no gene assigned.
- H2O + L Formylkynurenine C11H12N2O4 ⇌ L-Alanine + Formylanthranilate in the periplasm. Formylkynurenine hydrolase, no gene assigned.
- H2O + Formylanthranilate ⇌ for + anth in the periplasm. N-Formylanthranilate amidohydrolase, no gene assigned.
- O2 + Dihydroxyindole ⇌ CO2 + anth in the periplasm. 2,3-Dihydroxyindole:oxygen 2,3-oxidoreductase (decyclizing), no gene assigned.
- O2 + anth + Tetrahydrobiopterin ⇌ H2O + 6,7-Dihydrobiopterin + 3-Hydroxyanthranilate in the periplasm. Anthranilate,tetrahydrobiopterin:oxygen oxidoreductase, no gene assigned.
- O2 + 3-Hydroxyanthranilate ⇌ 2 Amino 3 carboxymuconate semialdehyde C7H6NO5 in the periplasm. 3-Hydroxyanthranilate:oxygen 3,4-oxidoreductase (decyclizing), no gene assigned.
- H2O + quln ⇌ 2 Amino 3 carboxymuconate semialdehyde C7H6NO5 in the periplasm. rxn02989, no gene assigned.
- 2 Amino 3 carboxymuconate semialdehyde C7H6NO5 ⇌ CO2 + 2-Aminomuconate semialdehyde in the periplasm. 2-Amino-3-carboxymuconate semialdehyde carboxy-lyase, no gene assigned.
- H2O + NAD+ + 2-Aminomuconate semialdehyde ⇌ H+ + NADH + o-Aminomuconate in the periplasm. 2-Aminomuconate semialdehyde:NAD+ 6-oxidoreductase, no gene assigned.
- NH3 + NAD+ + 2-Oxoadipate ⇌ H2O + H+ + NADH + o-Aminomuconate in the periplasm. rxn01421, no gene assigned.
- NH3 + NADP+ + 2-Oxoadipate ⇌ H2O + H+ + NADPH + o-Aminomuconate in the periplasm. rxn01422, no gene assigned.
- H2O + o-Aminomuconate ⇌ NH3 + 4-Oxalocrotonate in the periplasm. rxn02743, no gene assigned.
- 4 O2 + 2 3-Hydroxyanthranilate ⇌ 2 h2o2 + 2 H+ + 2 Superoxide anion + Cinnavalininate in the periplasm. Hydorogen-peroxide:hydrogen-peroxide oxidoreductase, no gene assigned.
- 3-Hydroxyanthranilate + HC01797 ⇌ 3-Methoxyanthranilate in the periplasm. 3-Hydroxyanthranilate O-methyltransferase, no gene assigned.
- O2 + L-Tryptophan + Tetrahydrobiopterin ⇌ H2O + 6,7-Dihydrobiopterin + 5-Hydroxy-L-tryptophan in the periplasm. L-Tryptophan,tetrahydrobiopterin:oxygen oxidoreductase, no gene assigned.
- 5-Hydroxy-L-tryptophan ⇌ CO2 + Serotonin in the periplasm. 5-Hydroxy-L-tryptophan decarboxy-lyase, no gene assigned.
- H2O + O2 + Serotonin ⇌ h2o2 + NH3 + 5-Hydroxyindoleacetaldehyde in the periplasm. 5-Hydroxytryptamine:oxygen, no gene assigned.
- H2O + NAD+ + 5-Hydroxyindoleacetaldehyde ⇌ H+ + NADH + 5-Hydroxyindoleacetate in the periplasm. 5-Hydroxyindoleacetaldehyde:NAD+ oxidoreductase, no gene assigned.
- H2O + O2 + 5-Hydroxyindoleacetaldehyde ⇌ h2o2 + 5-Hydroxyindoleacetate in the periplasm. 5-hydroxyindoleacetaldehyde:oxygen oxidoreductase, no gene assigned.
- 5-Hydroxyindoleacetate ⇌ 5-Hydroxyindoleacetylglycine in the periplasm. rxn03357, no gene assigned.
- O2 + Serotonin ⇌ Formyl-5-hydroxykynurenamine in the periplasm. 5-hydroxytryptamine:oxygen 2,3-dioxygenase (indole-decyclizing), no gene assigned.
- Acetyl-CoA + Serotonin ⇌ CoA + N-Acetylserotonin in the periplasm. Acetyl-CoA:aralkylamine N-acetyltransferase, no gene assigned.
- 5-Methyltetrahydrofolate + Serotonin ⇌ thf + 5-MeOT in the periplasm. serotonin O-methyltransferase, no gene assigned.
- O2 + 5-Hydroxy-L-tryptophan ⇌ 5-Hydroxy-N-formylkynurenine in the periplasm. 5-hydroxy-L-tryptophan:oxygen 2,3-dioxygenase (indole-decyclizing), no gene assigned.
- H2O + 5-Hydroxy-N-formylkynurenine ⇌ for + 5-Hydroxykynurenine in the periplasm. Aryl-formylamine amidohydrolase, no gene assigned.
- CO2 + 5-Hydroxykynurenamine ⇌ 5-Hydroxykynurenine in the periplasm. 5-Hydroxykynurenamine decarboxy-lyase, no gene assigned.
- 2-Oxo acid + 5-Hydroxykynurenine ⇌ Amino acid + 4-(2-Amino-5-hydroxyphenyl)-2,4-dioxobutanoate in the periplasm. 5-Hydroxykynurenine:2-oxoglutarate aminotransferase, no gene assigned.
- H+ + O2 + NADPH + L Kynurenine C10H12N2O3 ⇌ H2O + NADP+ + 3 Hydroxy L kynurenine C10H12N2O4 in the periplasm. L-Kynurenine,NADPH:oxygen oxidoreductase (3-hydroxylating), no gene assigned.
- 3 Hydroxy L kynurenine C10H12N2O4 ⇌ CO2 + 3-Hydroxykynurenamine in the periplasm. rxn02913, no gene assigned.
- O2 + 3-Hydroxykynurenamine ⇌ h2o2 + NH3 + 4,8-Dihydroxyquinoline in the periplasm. 3-Hydroxykynurenamine:oxygen, no gene assigned.
- O2 + L-Tryptophan ⇌ CO2 + H2O + Indole-3-acetamide in the periplasm. L-Tryptophan:oxygen 2-oxidoreductase(decarboxylating), no gene assigned.
- O2 + L-Tryptophan ⇌ CO2 + NH3 + 3-Indoleglycolaldehyde in the periplasm. L-Tryptophan:oxygen 2'-oxidoreductase (side-chain-cleaving), no gene assigned.
- L-Tryptophan ⇌ CO2 + Tryptamine in the periplasm. L-Tryptophan decarboxy-lyase, no gene assigned.
- O2 + NADPH + Tryptamine ⇌ H2O + NADP+ + N-Hydroxyl-tryptamine in the periplasm. tryptamine,NADPH:oxygen oxidoreductase (N-hydroxylating), no gene assigned.
- N-Hydroxyl-tryptamine ⇌ 3-Indoleacetaldoxime in the periplasm. N-hydroxyl-tryptamine oxidoreductase, no gene assigned.
- 2 H+ + 2 O2 + 2 NADPH + L-Tryptophan ⇌ CO2 + 3 H2O + 2 NADP+ + 3-Indoleacetaldoxime in the periplasm. L-tryptophan,NADPH:oxygen oxidoreductase (N-hydroxylating,decarboxylating), no gene assigned.
- H+ + O2 + NADPH + L-Cysteine + 3-Indoleacetaldoxime ⇌ 2 H2O + NADP+ + S-(Indolylmethylthiohydroximoyl)-L-cysteine in the periplasm. rxn12018, no gene assigned.
- NAD+ + CoA + 2-Oxoadipate ⇌ CO2 + H+ + NADH + Glutaryl-CoA in the periplasm. 2-Oxoadipate:lipoamde 2-oxidoreductase(decarboxylating and, no gene assigned.
- H+ + O2 + NADH + Kynurenate ⇌ NAD+ + 7,8-Dihydro-7,8-dihydroxykynurenate in the periplasm. kynurenate:oxygen oxidoreductase (hydroxylating), no gene assigned.
- NAD+ + 7,8-Dihydro-7,8-dihydroxykynurenate ⇌ H+ + NADH + 7,8-Dihydroxykynurenate in the periplasm. 7,8-dihydro-7,8-dihydroxykynurenate:NAD+ oxidoreductase, no gene assigned.
- O2 + 7,8-Dihydroxykynurenate ⇌ 5-(3'-Carboxy-3'-oxopropenyl)-4,6-dihydroxypicolinate in the periplasm. 7,8-Dihydroxykynurenate:oxygen 8,8a-oxidoreductase (decyclizing), no gene assigned.
- H+ + NADPH + 5-(3'-Carboxy-3'-oxopropenyl)-4,6-dihydroxypicolinate ⇌ NADP+ + 5-(3'-Carboxy-3'-oxopropyl)-4,6-dihydroxypicolinate in the periplasm. rxn03361, no gene assigned.
- H+ + O2 + NADPH + Kynurenate ⇌ NADP+ + 7,8-Dihydro-7,8-dihydroxykynurenate in the periplasm. kynurenate:oxygen oxidoreductase (hydroxylating), no gene assigned.
- N-Acetylisatin ⇌ O2 + Acetylindoxyl in the periplasm. N-Acetylindoxyl:oxygen oxidoreductase, no gene assigned.
- Xanthurenic acid ⇌ 8-Methoxykynurenate in the periplasm. rxn02781, no gene assigned.
- O2 + 5-Hydroxykynurenamine ⇌ h2o2 + NH3 + 4,6-Dihydroxyquinoline in the periplasm. 5-Hydroxykynurenamine:oxygen, no gene assigned.
- H2O + NAD+ + 5-(2'-Formylethyl)-4,6-dihydroxypicolinate ⇌ H+ + NADH + 5-(2'-Carboxyethyl)-4,6-dihydroxypicolinate in the periplasm. rxn03365, no gene assigned.
- H2O + NADP+ + 5-(2'-Formylethyl)-4,6-dihydroxypicolinate ⇌ H+ + NADPH + 5-(2'-Carboxyethyl)-4,6-dihydroxypicolinate in the periplasm. rxn03366, no gene assigned.